Sulfur cycle - Francisella tularensis subsp. holarctica LVS
KEGG pathway ftl01320
Organism: Francisella tularensis subsp. holarctica LVS (Prokaryotes > Bacteria > other Gammaproteobacteria > Francisella)
Genes are placed on KEGG's reference pathway by orthology. The organism may not use every step.
Class: Pathway map

Reactions
Sulfate => Adenylyl sulfate. ATP + Sulfate <=> Diphosphate + Adenylyl sulfate (R00529, EC 2.7.7.4). Catalysed by sulfate adenylyltransferase subunit 1: FTL_1034.
Adenylyl sulfate => 3'-Phosphoadenylyl sulfate. ATP + Adenylyl sulfate <=> ADP + 3'-Phosphoadenylyl sulfate (R00509, EC 2.7.1.25). Catalysed by adenylylsulfate kinase: FTL_1036.
